AGORA2 Staphylococcus epidermidis RP62A: Pyruvate metabolism
Organism: Staphylococcus epidermidis RP62A
28 reactions and 47 genes.

- Aminoacetaldehyde + H2O + NAD+ <=> Glycine + 2 H+ + NADH in the cytosol. aldehyde dehydrogenase (aminoacetaldehyde, nad[c]) (EC 1.2.1.3), encoded by WP_044555363.1 or EQW00_RS02325 [WP_002438147.1] or gap [WP_002440179.1] or WP_002494628.1 or SERP_RS07360 or SERP_RS08650 or gap [WP_001829667.1]. MetaNetX MNXR27865.
- Acyl coenzyme A + H2O <=> R total + CoA + 2 H+ in the cytosol. Acyl-CoA hydrolase, encoded by SERP_RS07160.
- (R)-Acetoin + NAD+ => Diacetyl + H+ + NADH in the cytosol. acetoin dehydrogenase (EC 1.1.1.5), encoded by SERP_RS11120. MetaNetX MNXR15024.
- (R)-Acetoin <=> (S)-Acetoin in the cytosol. (R)-Acetoin racemase, encoded by SERP_RS03980 or WP_002446262.1.
- CO2 + NADH + Succinyl-CoA => 2-Oxoglutarate + CoA + NAD+ in the cytosol. 2-Oxogluterate synthase (EC 1.2.4.2, 1.8.1.4, 2.3.1.61), encoded by SERP_RS04935 or SERP_RS04930. MetaNetX MNXR595.
- D-Glyceraldehyde + H+ + NADH <=> Glycerol + NAD+ in the cytosol. alcohol dehydrogenase (glycerol) (EC 1.1.1.1), encoded by WP_001832329.1 or WP_002489615.1 or SERP_RS12095 or SERP_RS01470 or SERP_RS02070. MetaNetX MNXR68334.
- glycerone + Phosphoenolpyruvate => Dihydroxyacetone phosphate + Pyruvate in the cytosol. Dihydroxyacetone phosphotransferase (EC 2.7.1.121), encoded by SERP_RS11510 or SERP_RS11510 or SERP_RS11515 or SERP_RS11520. MetaNetX MNXR1539.
- 2-Oxobutanoate + H+ + Pyruvate => (S)-2-Aceto-2-hydroxybutanoate + CO2 in the cytosol. 2-aceto-2-hydroxybutanoate synthase (EC 2.2.1.6), encoded by alsS [WP_001830666.1] or EQW00_RS04440 [WP_001830009.1]. MetaNetX MNXR76182.
- D-lactate + NAD+ <=> H+ + NADH + Pyruvate in the cytosol. D-Lactate Dehydrogenase (EC 1.1.1.28), encoded by (SERP_RS10590 or SERP_RS10370) or (SERP_RS10590 or SERP_RS10370). Rhea 16372; KEGG R00704; MetaNetX MNXR101037.
- CoA + Pyruvate => Acetyl-CoA + Formate in the cytosol. pyruvate formate lyase (EC 2.3.1.54), encoded by SERP_RS11625 or SERP_RS11620. MetaNetX MNXR4175.
- Acetaldehyde + CoA + NAD+ <=> Acetyl-CoA + H+ + NADH in the cytosol. acetaldehyde dehydrogenase (acetylating) (EC 1.2.1.10), encoded by SERP_RS02070. MetaNetX MNXR353.
- Acetyl-CoA + Carboxybiotin-carboxyl-carrier protein => Holocarboxylase (biotin covalent bound to Lys residue of apoC) + Malonyl-CoA in the cytosol. Acetyl-CoA:carbon-dioxide ligase (ADP-forming) (EC 6.4.1.2), encoded by SERP_RS06250 and SERP_RS06245. MetaNetX MNXR48676.
- Acetyl-CoA + phosphate <=> Acetyl phosphate + CoA in the cytosol. phosphotransacetylase (EC 2.3.1.8), encoded by WP_002445772.1 or SERP_RS01370. MetaNetX MNXR4502.
- Acetate + ATP <=> Acetyl phosphate + ADP in the cytosol. acetate kinase (EC 2.7.2.1), encoded by EQW00_RS05755 [WP_001830869.1] or SERP_RS06305. MetaNetX MNXR390.
- Acetyl phosphate + H2O => Acetate + H+ + phosphate in the cytosol. acylphosphatase (2) (EC 3.6.1.7), encoded by SERP_RS04875. MetaNetX MNXR461.
- Acetate + Diphosphate => Acetyl phosphate + phosphate in the cytosol. Pyrophosphate:acetate phosphotransferase, encoded by SERP_RS11555 or arcC [WP_001830533.1]. MetaNetX MNXR8294.
- H2O + Pyruvate + Ubiquinone-8 => Acetate + CO2 + Ubiquinol-8 in the cytosol. pyruvate oxidase (EC 1.2.2.2), encoded by SERP_RS10500 or SERP_RS10500. MetaNetX MNXR55841.
- H+ + Pyruvate => Acetaldehyde + CO2 in the cytosol. pyruvate decarboxylase (EC 4.1.1.1), encoded by (EQW00_RS01655 [WP_002456741.1] or SERP_RS11060) or (SERP_RS11060 or EQW00_RS01655 [WP_002456741.1]). MetaNetX MNXR4550.
- H+ + O2 + phosphate + Pyruvate => Acetyl phosphate + CO2 + Hydrogen peroxide in the cytosol. pyruvate oxidase (EC 1.2.3.3), encoded by EQW00_RS02175 [WP_001832342.1]. MetaNetX MNXR4372.
- H2O + (R)-S-lactoylglutathionate(1-) => Reduced glutathione + H+ + D-lactate in the cytosol. Hydroxyacylglutathione Hydrolase (EC 3.1.2.6), encoded by EQW00_RS06525 [WP_001831016.1] or SERP_RS05520. Rhea 25248; KEGG R01736; MetaNetX MNXR100353.
- 2 Ferricytochrome c + D-lactate => 2 Ferrocytochrome C + 2 H+ + Pyruvate in the cytosol. D-Lactate dehydrogenase irreversible (EC 1.1.2.4, 1.1.2.5), encoded by SERP_RS10370 or SERP_RS10590. MetaNetX MNXR68632.
- D-lactate + Ubiquinone-8 => Pyruvate + Ubiquinol-8 in the cytosol. D-lactate dehydrogenase (EC 1.1.2.4), encoded by SERP_RS10370 or SERP_RS10590. MetaNetX MNXR69308.
- H2O + (S)-lactaldehyde + NAD+ => 2 H+ + L-lactate + NADH in the cytosol. Lactaldehyde Dehydrogenase (EC 1.2.1.22), encoded by SERP_RS10360 or SERP_RS10340. Rhea 14280; KEGG R01446; MetaNetX MNXR101018.
- L-lactate => Acetaldehyde + Formate in the cytosol. S lactate acetaldehyde lyase formate forming, encoded by SERP_RS08730.
- 2 Ferricytochrome c + L-lactate => 2 Ferrocytochrome C + 2 H+ + Pyruvate in the cytosol. L-Lactate dehydrogenase, irreversible, encoded by SERP_RS10695 or EQW00_RS01975 [WP_001830650.1].
- L-lactate + Ubiquinone-8 => Pyruvate + Ubiquinol-8 in the cytosol. L-Lactate dehydrogenase (ubiquinone) (EC 1.1.2.3), encoded by SERP_RS10695 or EQW00_RS01975 [WP_001830650.1]. MetaNetX MNXR55668.
- L-lactate + Menaquinone 8 => Menaquinol 8 + Pyruvate in the cytosol. L-Lactate dehydrogenase (menaquinone) (EC 1.1.2.3), encoded by SERP_RS10695 or EQW00_RS01975 [WP_001830650.1]. MetaNetX MNXR69304.
- L-malate + NADP+ => CO2 + NADPH + Pyruvate in the cytosol. Malic Enzyme (NADP) (EC 1.1.1.40), encoded by SERP_RS06255. Rhea 18256; KEGG R00216; MetaNetX MNXR101443.

Genes: WP_044555363.1, EQW00_RS02325, gap, WP_002494628.1, SERP_RS07360, SERP_RS08650, SERP_RS02070, SERP_RS06250, SERP_RS06245, alsS, EQW00_RS04440, EQW00_RS05755, SERP_RS06305, SERP_RS07160, SERP_RS11120, SERP_RS03980, WP_002446262.1, SERP_RS04875, SERP_RS04935, SERP_RS04930, WP_001832329.1, WP_002489615.1, SERP_RS12095, SERP_RS01470, SERP_RS11510, SERP_RS11515, SERP_RS11520, SERP_RS10370, SERP_RS10590, EQW00_RS06525, SERP_RS05520, SERP_RS08730, SERP_RS10360, SERP_RS10340, SERP_RS10695, EQW00_RS01975, SERP_RS06255, SERP_RS11625, SERP_RS11620, SERP_RS10500, SERP_RS11555, arcC, WP_002445772.1, SERP_RS01370, EQW00_RS01655, SERP_RS11060, EQW00_RS02175